Folate Metabolism in Escherichia coli str. K-12 substr. MG1655
Subsystem of iML1515_duplicated-2 (brsynth/PINN-v2), a genome-scale metabolic model of Escherichia coli str. K-12 substr. MG1655. It holds 11 reactions and 10 genes.
The model file names no subsystems; reactions are grouped by the subsystem or pathway that their identifiers have in BiGG, VMH, KEGG or MetaCyc, so a group may be only a fragment of its pathway.

- Glycolaldehyde + H2O + NAD+ -> Glycolate + 2 H+ + NADH in the cytosol. Glycolaldehyde dehydrogenase (EC 1.2.1.21), encoded by aldA. Rhea 20004, 20002; KEGG R01333; MetaNetX MNXR100060.
- 10-Formyltetrahydrofolate + H2O -> Formate + H+ + 5,6,7,8-Tetrahydrofolate in the cytosol. Formyltetrahydrofolate deformylase (EC 3.5.1.10), encoded by purU. Rhea 19833, 19835; KEGG R00944; MetaNetX MNXR99669.
- ATP + Formate + 5,6,7,8-Tetrahydrofolate -> 10-Formyltetrahydrofolate + ADP + Phosphate in the cytosol. Formate-tetrahydrofolate ligase (EC 6.3.4.3), no gene assigned. Rhea 20221, 20223; KEGG R00943; MetaNetX MNXR99672.
- 10-Formyltetrahydrofolate + H+ -> H2O + 5,10-Methenyltetrahydrofolate in the cytosol. Methenyltetrahydrofolate cyclohydrolase (EC 1.5.1.15, 3.5.4.9), no gene assigned.
- H2O + 5,10-Methenyltetrahydrofolate -> 10-Formyltetrahydrofolate + H+ in the cytosol. Methenyltetrahydrofolate cyclohydrolase (EC 3.5.4.9, 1.5.1.15), encoded by folD. Rhea 23701, 23700; KEGG R01655; MetaNetX MNXR101748.
- H2O + 5,10-Methenyltetrahydrofolate -> 5-Formyltetrahydrofolate + H+ in the cytosol. Tetrahydrofolate aminomethyltransferase (EC 2.1.2.10), encoded by glyA. Rhea 34770, 34769; KEGG R02300; MetaNetX MNXR99614.
- 5-Formyltetrahydrofolate + H+ -> H2O + 5,10-Methenyltetrahydrofolate in the cytosol. Aminomethyltransferase (EC 2.1.2.10), encoded by fau. Rhea 34770, 34769; KEGG R02300; MetaNetX MNXR99614.
- 5,10-Methenyltetrahydrofolate + NADPH -> 5,10-Methylenetetrahydrofolate + NADP+ in the cytosol. Methylenetetrahydrofolate dehydrogenase (NADP) (EC 1.5.1.5), no gene assigned.
- 5,10-Methylenetetrahydrofolate + NADP+ -> 5,10-Methenyltetrahydrofolate + NADPH in the cytosol. Methylenetetrahydrofolate dehydrogenase (NADP) (EC 1.5.1.5), encoded by folD. Rhea 22814, 22813; KEGG R01220; MetaNetX MNXR101749.
- 2 H+ + 5,10-Methylenetetrahydrofolate + NADH -> 5-Methyltetrahydrofolate + NAD+ in the cytosol. 5,10-methylenetetrahydrofolate reductase (NADH) (EC 1.5.1.20), encoded by metF. Rhea 19822, 19823; KEGG R07168; MetaNetX MNXR101751.
- Glycine + NAD+ + 5,6,7,8-Tetrahydrofolate -> CO2 + 5,10-Methylenetetrahydrofolate + NADH + Ammonium in the cytosol. Glycine Cleavage System (EC 1.4.4.2, 1.8.1.4, 2.1.2.10), encoded by gcvH and gcvP and lpd and gcvT. Rhea 27760, 27759; KEGG R01221; MetaNetX MNXR100330.

Genes: purU, gcvH, gcvP, lpd, gcvT, folD, metF, aldA, glyA, fau